Lactobacillus rhamnosus strain Lr138 (Tjmoutinho/Lactobacillus): Methane metabolism
Organism: Lacticaseibacillus rhamnosus
3 reactions and 6 genes.
The model file names no subsystems; reactions are grouped by the subsystem or pathway that their identifiers have in BiGG, VMH, KEGG or MetaCyc, so a group may be only a fragment of its pathway.

1. ATP:D-fructose-6-phosphate 1-phosphotransferase (rxn00545_c), EC 2.7.1.11
   ATP + D-fructose-6-phosphate <=> ADP + H+ + D-fructose-1,6-bisphosphate  (cytosol)
   Genes: 47715_.SBML_DOT__peg_._527 or 47715_.SBML_DOT__peg_._892

2. D-Fructose-1,6-bisphosphate 1-phosphohydrolase (rxn00549_c), EC 3.1.3.11
   H2O + D-fructose-1,6-bisphosphate => Phosphate + D-fructose-6-phosphate  (cytosol)
   Genes: 47715_.SBML_DOT__peg_._1596 or 47715_.SBML_DOT__peg_._893

3. D-fructose-1,6-bisphosphate D-glyceraldehyde-3-phosphate-lyase (glycerone-phosphate-forming) (rxn00786_c), EC 4.1.2.13
   D-fructose-1,6-bisphosphate <=> Glycerone-phosphate + Glyceraldehyde3-phosphate  (cytosol)
   Genes: 47715_.SBML_DOT__peg_._2158 or 47715_.SBML_DOT__peg_._2624